Cardiolipin Biosynthesis CL(i-14:0/i-12:0/i-14:0/a-25:0) (SMP0061796, PW062748)

Organism: Homo sapiens
Category: Disease

Description
Cardiolipin (CL) is an important component of the inner mitochondrial membrane where it constitutes about 20% of the total lipid composition. It is essential for the optimal function of numerous enzymes that are involved in mitochondrial energy metabolism. (Wikipedia) Cardiolipin biosynthesis occurs mainly in the mitochondria, but there also exists an alternative synthesis route for CDP-diacylglycerol that takes place in the endoplasmic reticulum. This second route may supplement this pathway. All membrane-localized enzymes are coloured dark green in the image. First, dihydroxyacetone phosphate (or glycerone phosphate) from glycolysis is used by the cytosolic enzyme glycerol-3-phosphate dehydrogenase [NAD(+)] to synthesize sn-glycerol 3-phosphate. Second, the mitochondrial outer membrane enzyme glycerol-3-phosphate acyltransferase esterifies an acyl-group to the sn-1 position of sn-glycerol 3-phosphate to form 1-acyl-sn-glycerol 3-phosphate (lysophosphatidic acid or LPA). Third, the enzyme 1-acyl-sn-glycerol-3-phosphate acyltransferase converts LPA into phosphatidic acid (PA or 1,2-diacyl-sn-glycerol 3-phosphate) by esterifying an acyl-group to the sn-2 position of the glycerol backbone. PA is then transferred to the inner mitochondrial membrane to continue cardiolipin synthesis. Fourth, magnesium-dependent phosphatidate cytidylyltransferase catalyzes the conversion of PA into CDP-diacylglycerol. Fifth, CDP-diacylglycerol--glycerol-3-phosphate 3-phosphatidyltransferase synthesizes phosphatidylglycerophosphate (PGP). Sixth, phosphatidylglycerophosphatase and protein-tyrosine phosphatase dephosphorylates PGP to form phosphatidylglycerol (PG). Last, cardiolipin synthase catalyzes the synthesis of cardiolipin by transferring a phosphatidyl group from a second CDP-diacylglycerol to PG. It requires a divalent metal cation cofactor. Newly synthesized cardiolipins undergo remodeling, a process carried out by the enzyme tafazzin. A mutated tafazzin gene disrupts this post-synthetic remodeling and causes Barth syndrome (BTHS), an X-linked human disease (PMID: 16973164). BTHS patients seem to lack acyl specificity and consequently, many potential cardiolipin species can exist (PMID: 16226238).

Reactions
1. NADH + Dihydroxyacetone phosphate + Hydrogen Ion => NAD + Glycerol 3-phosphate; catalyst: Glycerol-3-phosphate dehydrogenase [NAD(+)], cytoplasmic (GPD1)
2. Isotetradecanoyl-CoA + Glycerol 3-phosphate => Coenzyme A + LPA(i-14:0/0:0); catalyst: Glycerol-3-phosphate acyltransferase 1, mitochondrial (GPAM)
3. LPA(i-14:0/0:0) + Isododecanoyl-CoA => Coenzyme A + PA(i-14:0/i-12:0); catalyst: 1-acyl-sn-glycerol-3-phosphate acyltransferase epsilon (AGPAT5)
4. PA(i-14:0/i-12:0) + Cytidine triphosphate => CDP-DG(i-14:0/i-12:0) + Pyrophosphate; catalyst: Phosphatidate cytidylyltransferase 2 (CDS2); EC 2.7.7.41
5. CDP-DG(i-14:0/i-12:0) + Glycerol 3-phosphate => Cytidine monophosphate + PGP(i-14:0/i-12:0); catalyst: CDP-diacylglycerol--glycerol-3-phosphate 3-phosphatidyltransferase, mitochondrial (PGS1); EC 2.7.8.5
6. Water + PGP(i-14:0/i-12:0) => PG(i-14:0/i-12:0) + Phosphate; catalyst: Phosphatidylglycerophosphatase and protein-tyrosine phosphatase 1 (PTPMT1)
7. PG(i-14:0/i-12:0) + CDP-DG(i-14:0/a-25:0) => Cytidine monophosphate + CL(i-14:0/i-12:0/i-14:0/a-25:0); catalyst: Cardiolipin synthase (CRLS1)

Linked pathways
Glycolysis via Dihydroxyacetone phosphate

Proteins
Phosphatidate cytidylyltransferase 2 (CDS2, O95674); Cardiolipin synthase (CRLS1, Q9UJA2); CDP-diacylglycerol--glycerol-3-phosphate 3-phosphatidyltransferase, mitochondrial (PGS1, Q32NB8); Glycerol-3-phosphate acyltransferase 1, mitochondrial (GPAM, Q9HCL2); Glycerol-3-phosphate dehydrogenase [NAD(+)], cytoplasmic (GPD1, P21695); Phosphatidylglycerophosphatase and protein-tyrosine phosphatase 1 (PTPMT1, Q8WUK0); 1-acyl-sn-glycerol-3-phosphate acyltransferase epsilon (AGPAT5, Q9NUQ2)

Metabolites
CDP-DG(i-14:0/a-25:0); CDP-DG(i-14:0/i-12:0); CL(i-14:0/i-12:0/i-14:0/a-25:0); Coenzyme A; Cytidine monophosphate; Cytidine triphosphate; Dihydroxyacetone phosphate; Glycerol 3-phosphate; Hydrogen Ion; Isododecanoyl-CoA; Isotetradecanoyl-CoA; LPA(i-14:0/0:0); NAD; NADH; PA(i-14:0/i-12:0); PG(i-14:0/i-12:0); PGP(i-14:0/i-12:0); Phosphate; Pyrophosphate; Water

References
PMID 16678169, PMID 21173190, PMID 22409430, PMID 18238778, PMID 16460752, PMID 24549054, PMID 7772607, PMID 14702039, PMID 17974005